Cardiolipin Biosynthesis CL(18:1(9Z)/18:1(11Z)/18:2(9Z,12Z)/18:2(9Z,12Z)) (SMP0094466, PW095487)

Organism: Rattus norvegicus
Category: Metabolic

Summary:
Cardiolipin (CL) is an important component of the inner mitochondrial membrane where it constitutes about 20% of the total lipid composition. It is essential for the optimal function of numerous enzymes that are involved in mitochondrial energy metabolism (Wikipedia). Cardiolipin biosynthesis occurs mainly in the mitochondria, but there also exists an alternative synthesis route for CDP-diacylglycerol that takes place in the endoplasmic reticulum. This second route may supplement this pathway. All membrane-localized enzymes are coloured dark green in the image. First, dihydroxyacetone phosphate (or glycerone phosphate) from glycolysis is used by the cytosolic enzyme glycerol-3-phosphate dehydrogenase [NAD(+)] to synthesize sn-glycerol 3-phosphate. Second, the mitochondrial outer membrane enzyme glycerol-3-phosphate acyltransferase esterifies an acyl-group to the sn-1 position of sn-glycerol 3-phosphate to form 1-acyl-sn-glycerol 3-phosphate (lysophosphatidic acid or LPA). Third, the enzyme 1-acyl-sn-glycerol-3-phosphate acyltransferase converts LPA into phosphatidic acid (PA or 1,2-diacyl-sn-glycerol 3-phosphate) by esterifying an acyl-group to the sn-2 position of the glycerol backbone. PA is then transferred to the inner mitochondrial membrane to continue cardiolipin synthesis. Fourth, magnesium-dependent phosphatidate cytidylyltransferase catalyzes the conversion of PA into CDP-diacylglycerol. Fifth, CDP-diacylglycerol--glycerol-3-phosphate 3-phosphatidyltransferase synthesizes phosphatidylglycerophosphate (PGP). Sixth, phosphatidylglycerophosphatase and protein-tyrosine phosphatase dephosphorylates PGP to form phosphatidylglycerol (PG). Last, cardiolipin synthase catalyzes the synthesis of cardiolipin by transferring a phosphatidyl group from a second CDP-diacylglycerol to PG. It requires a divalent metal cation cofactor.

Steps:
1. NADH + Dihydroxyacetone phosphate + Hydrogen Ion => NAD + Glycerol 3-phosphate; catalyst: Glycerol-3-phosphate dehydrogenase [NAD(+)], cytoplasmic (Gpd1l)
2. Oleoyl-CoA + Glycerol 3-phosphate => Coenzyme A + LPA(18:1(9Z)/0:0); catalyst: Glycerol-3-phosphate acyltransferase 2, mitochondrial (Gpat2)
3. LPA(18:1(9Z)/0:0) + cis-Vaccenoyl-CoA => Coenzyme A + PA(18:1(9Z)/18:1(11Z)); catalyst: 1-acylglycerol-3-phosphate O-acyltransferase 1
4. Transport: PA(18:1(9Z)/18:1(11Z)) [Mitochondrial Outer Membrane] => PA(18:1(9Z)/18:1(11Z)) [Mitochondrial Inner Membrane]
5. Cytidine triphosphate + PA(18:1(9Z)/18:1(11Z)) => CDP-DG(18:1(9Z)/18:1(11Z)) + Pyrophosphate; catalyst: Phosphatidate cytidylyltransferase (Cds2); EC 2.7.7.41
6. CDP-DG(18:1(9Z)/18:1(11Z)) + Glycerol 3-phosphate => Cytidine monophosphate + PGP(18:1(9Z)/18:1(11Z)); catalyst: CDP-diacylglycerol--glycerol-3-phosphate 3-phosphatidyltransferase (Pgs1); EC 2.7.8.5
7. Water + PGP(18:1(9Z)/18:1(11Z)) => PG(18:1(9Z)/18:1(11Z)) + Phosphate; catalyst: Phosphatidylglycerophosphatase and protein-tyrosine phosphatase 1 (Ptpmt1)
8. CDP-DG(18:2(9Z,12Z)/18:2(9Z,12Z)) + PG(18:1(9Z)/18:1(11Z)) => Cytidine monophosphate + CL(18:1(9Z)/18:1(11Z)/18:2(9Z,12Z)/18:2(9Z,12Z)); catalyst: Cardiolipin synthase (CMP-forming) (Crls1)

Linked pathways:
Glycolysis via Dihydroxyacetone phosphate

Proteins:
Phosphatidate cytidylyltransferase (Cds2, G3V8W2); Phosphatidylglycerophosphatase and protein-tyrosine phosphatase 1 (Ptpmt1, G3V7B6); CDP-diacylglycerol--glycerol-3-phosphate 3-phosphatidyltransferase (Pgs1, D4A5W8); Cardiolipin synthase (CMP-forming) (Crls1, Q5U2V5); Glycerol-3-phosphate dehydrogenase [NAD(+)] (Gpd1l, D3ZAP9); Glycerol-3-phosphate acyltransferase 2, mitochondrial (Gpat2, D3ZI76); 1-acylglycerol-3-phosphate O-acyltransferase 1

Metabolites:
CDP-DG(18:1(9Z)/18:1(11Z)); CDP-DG(18:2(9Z,12Z)/18:2(9Z,12Z)); CL(18:1(9Z)/18:1(11Z)/18:2(9Z,12Z)/18:2(9Z,12Z)); Coenzyme A; Cytidine monophosphate; Cytidine triphosphate; Dihydroxyacetone phosphate; Glycerol 3-phosphate; Hydrogen Ion; LPA(18:1(9Z)/0:0); NAD; NADH; Oleoyl-CoA; PA(18:1(9Z)/18:1(11Z)); PG(18:1(9Z)/18:1(11Z)); PGP(18:1(9Z)/18:1(11Z)); Phosphate; Pyrophosphate; Water; cis-Vaccenoyl-CoA